Pathway: Fatty acid metabolism - Acinetobacter larvae
KEGG pathway ala01212
Organism: Acinetobacter larvae (Prokaryotes > Bacteria > other Gammaproteobacteria > Acinetobacter)
The steps and any description are KEGG's general ones. This genome's genes are matched to them by orthology.
Class: Pathway map

[Fatty acid biosynthesis, elongation (module M00083, complete in this genome)]
Step 1: Acetyl-[acyl-carrier protein] + Malonyl-[acyl-carrier protein] => Acetoacetyl-[acp]. Acetyl-[acyl-carrier protein] + Malonyl-[acyl-carrier protein] <=> Acetoacetyl-[acp] + CO2 + Acyl-carrier protein (R04355, EC 2.3.1.179, 2.3.1.41). Catalysed by 3-oxoacyl-[acyl-carrier-protein] synthase I: BFG52_02590, BFG52_13590; 3-oxoacyl-[acyl-carrier-protein] synthase II: BFG52_13575.
Step 2: Acetoacetyl-[acp] => (3R)-3-Hydroxybutanoyl-[acyl-carrier protein]. (3R)-3-Hydroxybutanoyl-[acyl-carrier protein] + NADP+ <=> Acetoacetyl-[acp] + NADPH + H+ (R04533, EC 1.1.1.100). Catalysed by 3-oxoacyl-[acyl-carrier protein] reductase: BFG52_03150, BFG52_04965, BFG52_06320, BFG52_13580.
Step 3: (3R)-3-Hydroxybutanoyl-[acyl-carrier protein] => But-2-enoyl-[acyl-carrier protein]. (3R)-3-Hydroxybutanoyl-[acyl-carrier protein] <=> But-2-enoyl-[acyl-carrier protein] + H2O (R04428, EC 4.2.1.59). Catalysed by 3-hydroxyacyl-[acyl-carrier-protein] dehydratase: BFG52_09985.
Step 4: But-2-enoyl-[acyl-carrier protein] => Butyryl-[acp]. Butyryl-[acp] + NAD+ <=> But-2-enoyl-[acyl-carrier protein] + NADH + H+ (R04429, EC 1.3.1.9). Catalysed by enoyl-[acyl-carrier protein] reductase I: BFG52_13240. Alternatively: Butyryl-[acp] + NADP+ <=> But-2-enoyl-[acyl-carrier protein] + NADPH + H+ (R04430, EC 1.3.1.10). Catalysed by enoyl-[acyl-carrier protein] reductase I: BFG52_13240.
Step 5: Butyryl-[acp] + Malonyl-[acyl-carrier protein] => 3-Oxohexanoyl-[acp]. Butyryl-[acp] + Malonyl-[acyl-carrier protein] <=> 3-Oxohexanoyl-[acp] + CO2 + Acyl-carrier protein (R04952, EC 2.3.1.179, 2.3.1.41). Catalysed by 3-oxoacyl-[acyl-carrier-protein] synthase I: BFG52_02590, BFG52_13590; 3-oxoacyl-[acyl-carrier-protein] synthase II: BFG52_13575.
Step 6: 3-Oxohexanoyl-[acp] => (3R)-3-Hydroxyhexanoyl-[acyl-carrier protein]. (3R)-3-Hydroxyhexanoyl-[acyl-carrier protein] + NADP+ <=> 3-Oxohexanoyl-[acp] + NADPH + H+ (R04953, EC 1.1.1.100). Catalysed by 3-oxoacyl-[acyl-carrier protein] reductase: BFG52_03150, BFG52_04965, BFG52_06320, BFG52_13580.
Step 7: (3R)-3-Hydroxyhexanoyl-[acyl-carrier protein] => trans-Hex-2-enoyl-[acp]. (3R)-3-Hydroxyhexanoyl-[acyl-carrier protein] <=> trans-Hex-2-enoyl-[acp] + H2O (R04954, EC 4.2.1.59). Catalysed by 3-hydroxyacyl-[acyl-carrier-protein] dehydratase: BFG52_09985.
Step 8: trans-Hex-2-enoyl-[acp] => Hexanoyl-[acp]. Hexanoyl-[acp] + NAD+ <=> trans-Hex-2-enoyl-[acp] + NADH + H+ (R04955, EC 1.3.1.9). Catalysed by enoyl-[acyl-carrier protein] reductase I: BFG52_13240. Alternatively: Hexanoyl-[acp] + NADP+ <=> trans-Hex-2-enoyl-[acp] + NADPH + H+ (R04956, EC 1.3.1.10). Catalysed by enoyl-[acyl-carrier protein] reductase I: BFG52_13240.
Step 9: Hexanoyl-[acp] + Malonyl-[acyl-carrier protein] => 3-Oxooctanoyl-[acp]. Hexanoyl-[acp] + Malonyl-[acyl-carrier protein] <=> 3-Oxooctanoyl-[acp] + CO2 + Acyl-carrier protein (R04957, EC 2.3.1.179, 2.3.1.41). Catalysed by 3-oxoacyl-[acyl-carrier-protein] synthase I: BFG52_02590, BFG52_13590; 3-oxoacyl-[acyl-carrier-protein] synthase II: BFG52_13575.
Step 10: 3-Oxooctanoyl-[acp] => (3R)-3-Hydroxyoctanoyl-[acyl-carrier protein]. (3R)-3-Hydroxyoctanoyl-[acyl-carrier protein] + NADP+ <=> 3-Oxooctanoyl-[acp] + NADPH + H+ (R04536, EC 1.1.1.100). Catalysed by 3-oxoacyl-[acyl-carrier protein] reductase: BFG52_03150, BFG52_04965, BFG52_06320, BFG52_13580.
Step 11: (3R)-3-Hydroxyoctanoyl-[acyl-carrier protein] => trans-Oct-2-enoyl-[acp]. (3R)-3-Hydroxyoctanoyl-[acyl-carrier protein] <=> trans-Oct-2-enoyl-[acp] + H2O (R04537, EC 4.2.1.59). Catalysed by 3-hydroxyacyl-[acyl-carrier-protein] dehydratase: BFG52_09985.
Step 12: trans-Oct-2-enoyl-[acp] => Octanoyl-[acp]. Octanoyl-[acp] + NAD+ <=> trans-Oct-2-enoyl-[acp] + NADH + H+ (R04958, EC 1.3.1.9). Catalysed by enoyl-[acyl-carrier protein] reductase I: BFG52_13240. Alternatively: Octanoyl-[acp] + NADP+ <=> trans-Oct-2-enoyl-[acp] + NADPH + H+ (R04959, EC 1.3.1.10). Catalysed by enoyl-[acyl-carrier protein] reductase I: BFG52_13240.
Step 13: Octanoyl-[acp] + Malonyl-[acyl-carrier protein] => 3-Oxodecanoyl-[acp]. Octanoyl-[acp] + Malonyl-[acyl-carrier protein] <=> 3-Oxodecanoyl-[acp] + CO2 + Acyl-carrier protein (R04960, EC 2.3.1.179, 2.3.1.41). Catalysed by 3-oxoacyl-[acyl-carrier-protein] synthase I: BFG52_02590, BFG52_13590; 3-oxoacyl-[acyl-carrier-protein] synthase II: BFG52_13575.
Step 14: 3-Oxodecanoyl-[acp] => (3R)-3-Hydroxydecanoyl-[acyl-carrier protein]. (3R)-3-Hydroxydecanoyl-[acyl-carrier protein] + NADP+ <=> 3-Oxodecanoyl-[acp] + NADPH (R04534, EC 1.1.1.100). Catalysed by 3-oxoacyl-[acyl-carrier protein] reductase: BFG52_03150, BFG52_04965, BFG52_06320, BFG52_13580.
Step 15: (3R)-3-Hydroxydecanoyl-[acyl-carrier protein] => trans-Dec-2-enoyl-[acp]. (3R)-3-Hydroxydecanoyl-[acyl-carrier protein] <=> trans-Dec-2-enoyl-[acp] + H2O (R04535, EC 4.2.1.59). Catalysed by 3-hydroxyacyl-[acyl-carrier-protein] dehydratase: BFG52_09985.
Step 16: trans-Dec-2-enoyl-[acp] => Decanoyl-[acp]. Decanoyl-[acp] + NAD+ <=> trans-Dec-2-enoyl-[acp] + NADH + H+ (R04961, EC 1.3.1.9). Catalysed by enoyl-[acyl-carrier protein] reductase I: BFG52_13240. Alternatively: Decanoyl-[acp] + NADP+ <=> trans-Dec-2-enoyl-[acp] + NADPH + H+ (R04962, EC 1.3.1.10). Catalysed by enoyl-[acyl-carrier protein] reductase I: BFG52_13240.
Step 17: Decanoyl-[acp] + Malonyl-[acyl-carrier protein] => 3-Oxododecanoyl-[acp]. Decanoyl-[acp] + Malonyl-[acyl-carrier protein] <=> 3-Oxododecanoyl-[acp] + CO2 + Acyl-carrier protein (R04963, EC 2.3.1.179, 2.3.1.41). Catalysed by 3-oxoacyl-[acyl-carrier-protein] synthase I: BFG52_02590, BFG52_13590; 3-oxoacyl-[acyl-carrier-protein] synthase II: BFG52_13575.
Step 18: 3-Oxododecanoyl-[acp] => (3R)-3-Hydroxydodecanoyl-[acyl-carrier protein]. (3R)-3-Hydroxydodecanoyl-[acyl-carrier protein] + NADP+ <=> 3-Oxododecanoyl-[acp] + NADPH + H+ (R04964, EC 1.1.1.100). Catalysed by 3-oxoacyl-[acyl-carrier protein] reductase: BFG52_03150, BFG52_04965, BFG52_06320, BFG52_13580.
Step 19: (3R)-3-Hydroxydodecanoyl-[acyl-carrier protein] => trans-Dodec-2-enoyl-[acp]. (3R)-3-Hydroxydodecanoyl-[acyl-carrier protein] <=> trans-Dodec-2-enoyl-[acp] + H2O (R04965, EC 4.2.1.59). Catalysed by 3-hydroxyacyl-[acyl-carrier-protein] dehydratase: BFG52_09985.
Step 20: trans-Dodec-2-enoyl-[acp] => Dodecanoyl-[acyl-carrier protein]. Dodecanoyl-[acyl-carrier protein] + NAD+ <=> trans-Dodec-2-enoyl-[acp] + NADH + H+ (R04724, EC 1.3.1.9). Catalysed by enoyl-[acyl-carrier protein] reductase I: BFG52_13240. Alternatively: Dodecanoyl-[acyl-carrier protein] + NADP+ <=> trans-Dodec-2-enoyl-[acp] + NADPH + H+ (R04725, EC 1.3.1.10). Catalysed by enoyl-[acyl-carrier protein] reductase I: BFG52_13240.
Step 21: Dodecanoyl-[acyl-carrier protein] + Malonyl-[acyl-carrier protein] => 3-Oxotetradecanoyl-[acp]. Dodecanoyl-[acyl-carrier protein] + Malonyl-[acyl-carrier protein] <=> 3-Oxotetradecanoyl-[acp] + CO2 + Acyl-carrier protein (R04726, EC 2.3.1.179, 2.3.1.41). Catalysed by 3-oxoacyl-[acyl-carrier-protein] synthase I: BFG52_02590, BFG52_13590; 3-oxoacyl-[acyl-carrier-protein] synthase II: BFG52_13575.
Step 22: 3-Oxotetradecanoyl-[acp] => (3R)-3-Hydroxytetradecanoyl-[acyl-carrier protein]. (3R)-3-Hydroxytetradecanoyl-[acyl-carrier protein] + NADP+ <=> 3-Oxotetradecanoyl-[acp] + NADPH + H+ (R04566, EC 1.1.1.100). Catalysed by 3-oxoacyl-[acyl-carrier protein] reductase: BFG52_03150, BFG52_04965, BFG52_06320, BFG52_13580.
Step 23: (3R)-3-Hydroxytetradecanoyl-[acyl-carrier protein] => trans-Tetradec-2-enoyl-[acp]. (3R)-3-Hydroxytetradecanoyl-[acyl-carrier protein] <=> trans-Tetradec-2-enoyl-[acp] + H2O (R04568, EC 4.2.1.59). Catalysed by 3-hydroxyacyl-[acyl-carrier-protein] dehydratase: BFG52_09985.
Step 24: trans-Tetradec-2-enoyl-[acp] => Tetradecanoyl-[acp]. Tetradecanoyl-[acp] + NAD+ <=> trans-Tetradec-2-enoyl-[acp] + NADH + H+ (R04966, EC 1.3.1.9). Catalysed by enoyl-[acyl-carrier protein] reductase I: BFG52_13240. Alternatively: Tetradecanoyl-[acp] + NADP+ <=> trans-Tetradec-2-enoyl-[acp] + NADPH + H+ (R04967, EC 1.3.1.10). Catalysed by enoyl-[acyl-carrier protein] reductase I: BFG52_13240.
Step 25: Tetradecanoyl-[acp] + Malonyl-[acyl-carrier protein] => 3-Oxohexadecanoyl-[acp]. Tetradecanoyl-[acp] + Malonyl-[acyl-carrier protein] <=> 3-Oxohexadecanoyl-[acp] + CO2 + Acyl-carrier protein (R04968, EC 2.3.1.179, 2.3.1.41). Catalysed by 3-oxoacyl-[acyl-carrier-protein] synthase I: BFG52_02590, BFG52_13590; 3-oxoacyl-[acyl-carrier-protein] synthase II: BFG52_13575.
Step 26: 3-Oxohexadecanoyl-[acp] => (3R)-3-Hydroxypalmitoyl-[acyl-carrier protein]. (3R)-3-Hydroxypalmitoyl-[acyl-carrier protein] + NADP+ <=> 3-Oxohexadecanoyl-[acp] + NADPH + H+ (R04543, EC 1.1.1.100). Catalysed by 3-oxoacyl-[acyl-carrier protein] reductase: BFG52_03150, BFG52_04965, BFG52_06320, BFG52_13580.
Step 27: (3R)-3-Hydroxypalmitoyl-[acyl-carrier protein] => trans-Hexadec-2-enoyl-[acp]. (3R)-3-Hydroxypalmitoyl-[acyl-carrier protein] <=> trans-Hexadec-2-enoyl-[acp] + H2O (R04544, EC 4.2.1.59). Catalysed by 3-hydroxyacyl-[acyl-carrier-protein] dehydratase: BFG52_09985.
Step 28: trans-Hexadec-2-enoyl-[acp] => Hexadecanoyl-[acp]. Hexadecanoyl-[acp] + NAD+ <=> trans-Hexadec-2-enoyl-[acp] + NADH + H+ (R04969, EC 1.3.1.9). Catalysed by enoyl-[acyl-carrier protein] reductase I: BFG52_13240. Alternatively: Hexadecanoyl-[acp] + NADP+ <=> trans-Hexadec-2-enoyl-[acp] + NADPH + H+ (R04970, EC 1.3.1.10). Catalysed by enoyl-[acyl-carrier protein] reductase I: BFG52_13240.

[beta-Oxidation (module M00087, complete in this genome)]
Step 1: Palmitoyl-CoA => trans-Hexadec-2-enoyl-CoA. Palmitoyl-CoA + FAD <=> trans-Hexadec-2-enoyl-CoA + FADH2 (R01279, EC 1.3.8.7). Catalysed by acyl-CoA dehydrogenase: BFG52_08675.
Step 2: trans-Hexadec-2-enoyl-CoA <=> (S)-3-Hydroxyhexadecanoyl-CoA. (S)-3-Hydroxyhexadecanoyl-CoA <=> trans-Hexadec-2-enoyl-CoA + H2O (R04738, EC 4.2.1.17). Catalysed by enoyl-CoA hydratase: BFG52_06520; 3-hydroxyacyl-CoA dehydrogenase / enoyl-CoA hydratase / 3-hydroxybutyryl-CoA epimerase / enoyl-CoA isomerase: BFG52_14970.
Step 3: (S)-3-Hydroxyhexadecanoyl-CoA <=> 3-Oxopalmitoyl-CoA. (S)-3-Hydroxyhexadecanoyl-CoA + NAD+ <=> 3-Oxopalmitoyl-CoA + NADH + H+ (R04737, EC 1.1.1.35). Catalysed by 3-hydroxyacyl-CoA dehydrogenase / enoyl-CoA hydratase / 3-hydroxybutyryl-CoA epimerase / enoyl-CoA isomerase: BFG52_14970.
Step 4: 3-Oxopalmitoyl-CoA <=> Tetradecanoyl-CoA + Acetyl-CoA. Tetradecanoyl-CoA + Acetyl-CoA <=> CoA + 3-Oxopalmitoyl-CoA (R03991, EC 2.3.1.16). Catalysed by acetyl-CoA acyltransferase: fadA (BFG52_14975).
Step 5: Tetradecanoyl-CoA => trans-Tetradec-2-enoyl-CoA. Tetradecanoyl-CoA + FAD <=> trans-Tetradec-2-enoyl-CoA + FADH2 (R03990, EC 1.3.8.7). Catalysed by acyl-CoA dehydrogenase: BFG52_08675.
Step 6: trans-Tetradec-2-enoyl-CoA <=> (S)-3-Hydroxytetradecanoyl-CoA. (S)-3-Hydroxytetradecanoyl-CoA <=> trans-Tetradec-2-enoyl-CoA + H2O (R04740, EC 4.2.1.17). Catalysed by enoyl-CoA hydratase: BFG52_06520; 3-hydroxyacyl-CoA dehydrogenase / enoyl-CoA hydratase / 3-hydroxybutyryl-CoA epimerase / enoyl-CoA isomerase: BFG52_14970.
Step 7: (S)-3-Hydroxytetradecanoyl-CoA <=> 3-Oxotetradecanoyl-CoA. (S)-3-Hydroxytetradecanoyl-CoA + NAD+ <=> 3-Oxotetradecanoyl-CoA + NADH (R04739, EC 1.1.1.35). Catalysed by 3-hydroxyacyl-CoA dehydrogenase / enoyl-CoA hydratase / 3-hydroxybutyryl-CoA epimerase / enoyl-CoA isomerase: BFG52_14970.
Step 8: 3-Oxotetradecanoyl-CoA <=> Lauroyl-CoA + Acetyl-CoA. Lauroyl-CoA + Acetyl-CoA <=> CoA + 3-Oxotetradecanoyl-CoA (R03858, EC 2.3.1.16). Catalysed by acetyl-CoA acyltransferase: fadA.
Step 9: Lauroyl-CoA => 2-trans-Dodecenoyl-CoA. Lauroyl-CoA + FAD <=> 2-trans-Dodecenoyl-CoA + FADH2 (R03857, EC 1.3.8.7). Catalysed by acyl-CoA dehydrogenase: BFG52_08675.
Step 10: 2-trans-Dodecenoyl-CoA <=> (S)-3-Hydroxydodecanoyl-CoA. (S)-3-Hydroxydodecanoyl-CoA <=> 2-trans-Dodecenoyl-CoA + H2O (R04170, EC 4.2.1.17). Catalysed by enoyl-CoA hydratase: BFG52_06520; 3-hydroxyacyl-CoA dehydrogenase / enoyl-CoA hydratase / 3-hydroxybutyryl-CoA epimerase / enoyl-CoA isomerase: BFG52_14970.
Step 11: (S)-3-Hydroxydodecanoyl-CoA <=> 3-Oxododecanoyl-CoA. (S)-3-Hydroxydodecanoyl-CoA + NAD+ <=> 3-Oxododecanoyl-CoA + NADH + H+ (R04741, EC 1.1.1.35). Catalysed by 3-hydroxyacyl-CoA dehydrogenase / enoyl-CoA hydratase / 3-hydroxybutyryl-CoA epimerase / enoyl-CoA isomerase: BFG52_14970.
Step 12: 3-Oxododecanoyl-CoA <=> Decanoyl-CoA + Acetyl-CoA. Decanoyl-CoA + Acetyl-CoA <=> CoA + 3-Oxododecanoyl-CoA (R04742, EC 2.3.1.16). Catalysed by acetyl-CoA acyltransferase: fadA.
Step 13: Decanoyl-CoA => trans-Dec-2-enoyl-CoA. Decanoyl-CoA + FAD <=> trans-Dec-2-enoyl-CoA + FADH2 (R04754, EC 1.3.8.7). Catalysed by acyl-CoA dehydrogenase: BFG52_08675.
Step 14: trans-Dec-2-enoyl-CoA <=> (S)-Hydroxydecanoyl-CoA. (S)-Hydroxydecanoyl-CoA <=> trans-Dec-2-enoyl-CoA + H2O (R04744, EC 4.2.1.17). Catalysed by enoyl-CoA hydratase: BFG52_06520; 3-hydroxyacyl-CoA dehydrogenase / enoyl-CoA hydratase / 3-hydroxybutyryl-CoA epimerase / enoyl-CoA isomerase: BFG52_14970.
Step 15: (S)-Hydroxydecanoyl-CoA <=> 3-Oxodecanoyl-CoA. Reaction R04743. No gene is listed for this step.
Step 16: 3-Oxodecanoyl-CoA <=> Octanoyl-CoA + Acetyl-CoA. Octanoyl-CoA + Acetyl-CoA <=> CoA + 3-Oxodecanoyl-CoA (R03778, EC 2.3.1.16). Catalysed by acetyl-CoA acyltransferase: fadA.
Step 17: Octanoyl-CoA => trans-Oct-2-enoyl-CoA. Octanoyl-CoA + FAD <=> trans-Oct-2-enoyl-CoA + FADH2 (R03777, EC 1.3.8.7). Catalysed by acyl-CoA dehydrogenase: BFG52_08675.
Step 18: trans-Oct-2-enoyl-CoA <=> (S)-3-Hydroxyoctanoyl-CoA. (S)-3-Hydroxyoctanoyl-CoA <=> trans-Oct-2-enoyl-CoA + H2O (R04746, EC 4.2.1.17). Catalysed by enoyl-CoA hydratase: BFG52_06520; 3-hydroxyacyl-CoA dehydrogenase / enoyl-CoA hydratase / 3-hydroxybutyryl-CoA epimerase / enoyl-CoA isomerase: BFG52_14970.
Step 19: (S)-3-Hydroxyoctanoyl-CoA <=> 3-Oxooctanoyl-CoA. (S)-3-Hydroxyoctanoyl-CoA + NAD+ <=> 3-Oxooctanoyl-CoA + NADH + H+ (R04745, EC 1.1.1.35). Catalysed by 3-hydroxyacyl-CoA dehydrogenase / enoyl-CoA hydratase / 3-hydroxybutyryl-CoA epimerase / enoyl-CoA isomerase: BFG52_14970.
Step 20: 3-Oxooctanoyl-CoA <=> Hexanoyl-CoA + Acetyl-CoA. Hexanoyl-CoA + Acetyl-CoA <=> CoA + 3-Oxooctanoyl-CoA (R04747, EC 2.3.1.16). Catalysed by acetyl-CoA acyltransferase: fadA.
Step 21: Hexanoyl-CoA => trans-Hex-2-enoyl-CoA. Hexanoyl-CoA + FAD <=> trans-Hex-2-enoyl-CoA + FADH2 (R04751, EC 1.3.8.1, 1.3.8.7). Catalysed by butyryl-CoA dehydrogenase: BFG52_06515; acyl-CoA dehydrogenase: BFG52_08675.
Step 22: trans-Hex-2-enoyl-CoA <=> (S)-Hydroxyhexanoyl-CoA. (S)-Hydroxyhexanoyl-CoA <=> trans-Hex-2-enoyl-CoA + H2O (R04749, EC 4.2.1.17). Catalysed by enoyl-CoA hydratase: BFG52_06520; 3-hydroxyacyl-CoA dehydrogenase / enoyl-CoA hydratase / 3-hydroxybutyryl-CoA epimerase / enoyl-CoA isomerase: BFG52_14970.
Step 23: (S)-Hydroxyhexanoyl-CoA <=> 3-Oxohexanoyl-CoA. (S)-Hydroxyhexanoyl-CoA + NAD+ <=> 3-Oxohexanoyl-CoA + NADH + H+ (R04748, EC 1.1.1.35). Catalysed by 3-hydroxyacyl-CoA dehydrogenase / enoyl-CoA hydratase / 3-hydroxybutyryl-CoA epimerase / enoyl-CoA isomerase: BFG52_14970.
Step 24: 3-Oxohexanoyl-CoA <=> Butanoyl-CoA + Acetyl-CoA. Acetyl-CoA + Butanoyl-CoA <=> CoA + 3-Oxohexanoyl-CoA (R01177, EC 2.3.1.16, 2.3.1.9). Catalysed by acetyl-CoA C-acetyltransferase: BFG52_03410, BFG52_05255, BFG52_06315; acetyl-CoA acyltransferase: fadA.
Step 25: Butanoyl-CoA <=> Crotonoyl-CoA. Butanoyl-CoA + FAD <=> FADH2 + Crotonoyl-CoA (R01175, EC 1.3.8.1, 1.3.8.7). Catalysed by butyryl-CoA dehydrogenase: BFG52_06515; acyl-CoA dehydrogenase: BFG52_08675.
Step 26: Crotonoyl-CoA <=> (S)-3-Hydroxybutanoyl-CoA. (S)-3-Hydroxybutanoyl-CoA <=> Crotonoyl-CoA + H2O (R03026, EC 4.2.1.17). Catalysed by enoyl-CoA hydratase: BFG52_06520; 3-hydroxyacyl-CoA dehydrogenase / enoyl-CoA hydratase / 3-hydroxybutyryl-CoA epimerase / enoyl-CoA isomerase: BFG52_14970.
Step 27: (S)-3-Hydroxybutanoyl-CoA <=> Acetoacetyl-CoA. (S)-3-Hydroxybutanoyl-CoA + NAD+ <=> Acetoacetyl-CoA + NADH + H+ (R01975, EC 1.1.1.35). Catalysed by 3-hydroxyacyl-CoA dehydrogenase / enoyl-CoA hydratase / 3-hydroxybutyryl-CoA epimerase / enoyl-CoA isomerase: BFG52_14970.
Step 28: Acetoacetyl-CoA <=> Acetyl-CoA. 2 Acetyl-CoA <=> CoA + Acetoacetyl-CoA (R00238, EC 2.3.1.16, 2.3.1.9). Catalysed by acetyl-CoA C-acetyltransferase: BFG52_03410, BFG52_05255, BFG52_06315; acetyl-CoA acyltransferase: fadA.

[Fatty acid biosynthesis, initiation (module M00082, partly present)]
Step 1: Acetyl-CoA => Malonyl-CoA. ATP + Acetyl-CoA + HCO3- <=> ADP + Orthophosphate + Malonyl-CoA (R00742, EC 6.4.1.2). Catalysed by acetyl-CoA carboxylase, biotin carboxylase subunit: BFG52_10140; acetyl-CoA carboxylase carboxyl transferase subunit alpha: BFG52_12845; acetyl-CoA carboxylase carboxyl transferase subunit beta: BFG52_13285; acetyl-CoA carboxylase biotin carboxyl carrier protein: BFG52_10135; acetyl-CoA/propionyl-CoA/long-chain acyl-CoA carboxylase, biotin carboxylase, biotin carboxyl carrier protein: BFG52_02260.
Step 2: Malonyl-CoA => Malonyl-[acyl-carrier protein]. Malonyl-CoA + Acyl-carrier protein <=> CoA + Malonyl-[acyl-carrier protein] (R01626, EC 2.3.1.39). Catalysed by [acyl-carrier-protein] S-malonyltransferase: BFG52_03145.
Step 3: From the substrate of step 1: Acetyl-CoA => Acetyl-[acyl-carrier protein]. Reaction R01624. No gene is listed for this step.
Step 4: Acetyl-[acyl-carrier protein] + Malonyl-[acyl-carrier protein] => Acetoacetyl-[acp]. Reaction R04355 (BFG52_02590, BFG52_13590, BFG52_13575), as in step 1 of module M00083.

[Further reactions]
  Hexadecanoic acid => Palmitoyl-CoA. ATP + Hexadecanoic acid + CoA <=> AMP + Palmitoyl-CoA + Diphosphate (R01280, EC 6.2.1.3). Catalysed by long-chain-fatty-acid---CoA ligase: BFG52_15915.
  Hexadecanoyl-[acp] => 3-Oxostearoyl-[acp]. Hexadecanoyl-[acp] + Malonyl-[acyl-carrier protein] <=> 3-Oxostearoyl-[acp] + Acyl-carrier protein + CO2 (R07762, EC 2.3.1.179, 2.3.1.41). Catalysed by 3-oxoacyl-[acyl-carrier-protein] synthase I: BFG52_02590, BFG52_13590; 3-oxoacyl-[acyl-carrier-protein] synthase II: BFG52_13575.
  3-Oxostearoyl-[acp] => (3R)-3-Hydroxyoctadecanoyl-[acyl-carrier protein]. 3-Oxostearoyl-[acp] + NADPH + H+ <=> (3R)-3-Hydroxyoctadecanoyl-[acyl-carrier protein] + NADP+ (R07763, EC 1.1.1.100). Catalysed by 3-oxoacyl-[acyl-carrier protein] reductase: BFG52_03150, BFG52_04965, BFG52_06320, BFG52_13580.
  (3R)-3-Hydroxyoctadecanoyl-[acyl-carrier protein] => (2E)-Octadecenoyl-[acp]. (3R)-3-Hydroxyoctadecanoyl-[acyl-carrier protein] <=> (2E)-Octadecenoyl-[acp] + H2O (R07764, EC 2.3.1.-, 4.2.1.-). Catalysed by 3-hydroxyacyl-[acyl-carrier-protein] dehydratase: BFG52_09985.
  (2E)-Octadecenoyl-[acp] => Octadecanoyl-[acyl-carrier protein]. (2E)-Octadecenoyl-[acp] + NADH + H+ <=> Octadecanoyl-[acyl-carrier protein] + NAD+ (R07765, EC 1.3.1.9). Catalysed by enoyl-[acyl-carrier protein] reductase I: BFG52_13240.
  Links Stearoyl-CoA and Oleoyl-CoA. Stearoyl-CoA + 2 Ferrocytochrome b5 + Oxygen + 2 H+ <=> Oleoyl-CoA + 2 Ferricytochrome b5 + 2 H2O (R02222, EC 1.14.19.1). Catalysed by stearoyl-CoA desaturase (Delta-9 desaturase): BFG52_03360.
  Links Stearoyl-CoA and Oleoyl-CoA. Stearoyl-CoA + NADPH + H+ + Oxygen <=> Oleoyl-CoA + NADP+ + 2 H2O (R12048, EC 1.14.19.-). Catalysed by NADPH-dependent stearoyl-CoA 9-desaturase: BFG52_11965; stearoyl-CoA 9-desaturase NADPH oxidoreductase: BFG52_11970.

[Modules complete in this genome]
  beta-Oxidation, acyl-CoA synthesis (M00086)
  Fatty acid biosynthesis, elongation (M00083)
  beta-Oxidation (M00087)
